ATP-driven transport in an organism or community that the file does not name
Subsystem of 1080_or_mb1_mdr_rdr_dp_mb2_lib_bz_fix (JorgeAEP/JorgeEspejel_MasterThesis), a genome-scale metabolic model of an organism or community that the file does not name. It holds 13 reactions and 18 genes.
The model file names no subsystems; reactions are grouped by the subsystem or pathway that their identifiers have in BiGG, VMH, KEGG or MetaCyc, so a group may be only a fragment of its pathway.

- L-Arginine [extracellular space] + ATP [cytosol] + H2O [cytosol] → ADP [cytosol] + L-Arginine [cytosol] + H+ [cytosol] + Phosphate [cytosol]. L-arginine transport via ABC system (EC 3.6.3.21), encoded by NOCFIE_02916 or (NOCFIE_02916 and NOCFIE_03127). Rhea 29879, 29880; MetaNetX MNXR95952.
- L-Asparagine [extracellular space] + ATP [cytosol] + H2O [cytosol] → ADP [cytosol] + L-Asparagine [cytosol] + H+ [cytosol] + Phosphate [cytosol]. L-asparagine transport via ABC system, encoded by NOCFIE_02916. MetaNetX MNXR96065.
- ATP [cytosol] + Glycine [extracellular space] + H2O [cytosol] → ADP [cytosol] + Glycine [cytosol] + H+ [cytosol] + Phosphate [cytosol]. Glycine transport via ABC system, encoded by NOCFIE_02916. MetaNetX MNXR100367.
- ATP [cytosol] + H2O [cytosol] + L-Lysine [extracellular space] → ADP [cytosol] + H+ [cytosol] + L-Lysine [cytosol] + Phosphate [cytosol]. L-lysine transport via ABC system (EC 3.6.3.21), encoded by NOCFIE_02916. Rhea 29887, 29888; MetaNetX MNXR101265.
- ATP [cytosol] + H2O [cytosol] + Sodium [extracellular space] → ADP [cytosol] + H+ [cytosol] + Sodium [cytosol] + Phosphate [cytosol]. NAabc, encoded by NOCFIE_03522.
- ATP [cytosol] + H2O [cytosol] + Nitrate [extracellular space] → ADP [cytosol] + H+ [cytosol] + Nitrate [cytosol] + Phosphate [cytosol]. NO3abc, encoded by NOCFIE_01624 or (NOCFIE_00718 and NOCFIE_03697) or (NOCFIE_03903 and NOCFIE_03904 and NOCFIE_03905).
- ATP [cytosol] + H2O [cytosol] + L-Phenylalanine [extracellular space] → ADP [cytosol] + H+ [cytosol] + L-Phenylalanine [cytosol] + Phosphate [cytosol]. PHEabc, encoded by NOCFIE_02916.
- ATP [cytosol] + H2O [cytosol] + Phosphonate [extracellular space] → ADP [cytosol] + H+ [cytosol] + Phosphate [cytosol] + Phosphonate [cytosol]. PPATabc, encoded by NOCFIE_02121 or NOCFIE_02122.
- ATP [cytosol] + H2O [cytosol] + Raffinose [extracellular space] → ADP [cytosol] + H+ [cytosol] + Phosphate [cytosol] + Raffinose [cytosol]. Raffinose transport via ABC system (import), encoded by NOCFIE_00565 and NOCFIE_03799. MetaNetX MNXR103417.
- ATP [cytosol] + H2O [cytosol] + L-Serine [extracellular space] → ADP [cytosol] + H+ [cytosol] + Phosphate [cytosol] + L-Serine [cytosol]. L-serine transport via ABC system, encoded by NOCFIE_02916. MetaNetX MNXR104351.
- ATP [cytosol] + H2O [cytosol] + L-Threonine [extracellular space] → ADP [cytosol] + H+ [cytosol] + Phosphate [cytosol] + L-Threonine [cytosol]. L-threonine transport via ABC system, encoded by NOCFIE_02916 or (NOCFIE_01340 and NOCFIE_01343 and NOCFIE_04168 and NOCFIE_04169 and NOCFIE_04171). MetaNetX MNXR104849.
- ATP [cytosol] + H2O [cytosol] + L-Tryptophan [extracellular space] → ADP [cytosol] + H+ [cytosol] + Phosphate [cytosol] + L-Tryptophan [cytosol]. TRPabc, encoded by NOCFIE_02916.
- ATP [cytosol] + H2O [cytosol] + L-Tyrosine [extracellular space] → ADP [cytosol] + H+ [cytosol] + Phosphate [cytosol] + L-Tyrosine [cytosol]. TYRabc, encoded by NOCFIE_02916.